One subsystem of AOryzifermentans (Anna-cell/mimeco), a genome-scale metabolic model of an organism or community that the file does not name: 4 reactions and 5 genes.

1. 4-Hydroxymuconic-semialdehyde:NAD+ oxidoreductase, EC 1.2.1.61
   H2O + NAD + 4-Hydroxymuconic semialdehyde -> 2 H+ + NADH + Maleylacetate  (cytosol)
   Genes: WP_006116615.1 or WP_063353568.1 or WP_089179393.1 or WP_089179402.1 or WP_089179531.1
   KEGG R05236; MetaNetX MNXR109412

2. 3-oxoadipate:NAD+ oxidoreductase, EC 1.3.1.32
   H+ + NADH + Maleylacetate -> NAD + 3-Oxoadipate  (cytosol)
   Genes: WP_006116615.1 or WP_063353568.1 or WP_089179393.1 or WP_089179402.1 or WP_089179531.1
   KEGG R02988; MetaNetX MNXR107871

3. 3-oxoadipate:NADP+ oxidoreductase, EC 1.3.1.32
   H+ + NADPH + Maleylacetate -> NADP + 3-Oxoadipate  (cytosol)
   Genes: WP_006116615.1 or WP_063353568.1 or WP_089179393.1 or WP_089179402.1 or WP_089179531.1
   KEGG R02989; MetaNetX MNXR107872

4. maleylacetate reductase, EC 1.3.1.32
   H+ + NADH + 5-Methylmaleylacetate -> NAD + 2-Methyl-3-oxoadipate  (cytosol)
   Genes: WP_006116615.1 or WP_063353568.1 or WP_089179393.1 or WP_089179402.1 or WP_089179531.1

Genes: WP_006116615.1, WP_063353568.1, WP_089179393.1, WP_089179402.1, WP_089179531.1

Subsystem: 4-hydroxyacetophenone degradation